One subsystem of 473819.7 (emmamglass/ProbioticsAndWomensHealth), a genome-scale metabolic model of Bifidobacterium dentium ATCC 27678: 3 reactions and 3 genes.
The model file names no subsystems; reactions are grouped by the subsystem or pathway that their identifiers have in BiGG, VMH, KEGG or MetaCyc, so a group may be only a fragment of its pathway.
The model names genes by KEGG entries, such as bde:BDP_1172. These are probably homologs, not this organism's own genes.

- Itaconate + ATP + CoA <=> Itaconyl-CoA + ADP + Phosphate in the cytosol. Itaconate--CoA ligase (ADP-forming) (EC 6.2.1.5), encoded by bde:BDP_1172 or bde:BDP_1171.
- Succinyl-CoA + Itaconate <=> Succinate + Itaconyl-CoA in the cytosol. Succinyl-CoA:citramalate CoA-transferase (EC 2.8.3.20, 2.8.3.7), encoded by bri:FDF13_04885.
- S-Citramalate + Succinyl-CoA <=> L-Citramalyl-CoA + Succinate in the cytosol. Succinyl-CoA:citramalate CoA-transferase (EC 2.8.3.7), encoded by bri:FDF13_04885.

Genes: bde:BDP_1172, bde:BDP_1171, bri:FDF13_04885

Subsystem: C5-Branched dibasic acid metabolism